One subsystem of Ylipolytica (BioSystemsUM/merlinv4_paper), a genome-scale metabolic model of Yarrowia lipolytica CLIB122: 30 reactions and 9 genes.

1. mannose inositol P 2 ceramide synthase ceramide 1 24C yeast specific
   0.01 phosphatidyl 1D myo inositol yeast specific + 0.01 mannose inositol phosphorylceramide ceramide 1 24C yeast specific ⇌ 0.01 1 2 Diacylglycerol yeast specific + 0.01 mannose inositol P 2 ceramide ceramide 1 24C yeast specific  (cytoplasm)
   Genes: YALI0E16434g

2. mannose inositol P 2 ceramide synthase ceramide 1 26C yeast specific
   0.01 phosphatidyl 1D myo inositol yeast specific + 0.01 mannose inositol phosphorylceramide ceramide 1 26C yeast specific ⇌ 0.01 1 2 Diacylglycerol yeast specific + 0.01 mannose inositol P 2 ceramide ceramide 1 26C yeast specific  (cytoplasm)
   Genes: YALI0E16434g

3. mannose inositol P 2 ceramide synthase ceramide 2 24C yeast specific
   0.01 phosphatidyl 1D myo inositol yeast specific + 0.01 mannose inositol phosphorylceramide ceramide 2 26C yeast specific ⇌ 0.01 1 2 Diacylglycerol yeast specific + 0.01 mannose inositol P 2 ceramide ceramide 2 26C yeast specific  (cytoplasm)
   Genes: YALI0E16434g

4. mannose inositol P 2 ceramide synthase ceramide 3 24C yeast specific
   0.01 phosphatidyl 1D myo inositol yeast specific + 0.01 mannose inositol phosphorylceramide ceramide 3 24C yeast specific ⇌ 0.01 1 2 Diacylglycerol yeast specific + 0.01 mannose inositol P 2 ceramide ceramide 3 24C yeast specific  (cytoplasm)
   Genes: YALI0E16434g

5. mannose inositol P 2 ceramide synthase ceramide 3 26C yeast specific
   0.01 phosphatidyl 1D myo inositol yeast specific + 0.01 mannose inositol phosphorylceramide ceramide 3 26C ⇌ 0.01 1 2 Diacylglycerol yeast specific + 0.01 mannose inositol P 2 ceramide ceramide 3 26C yeast specific  (cytoplasm)
   Genes: YALI0E16434g

6. serine C palmitoyltransferase, EC 2.3.1.50
   H + L_Serine + Palmitoyl CoA n C160CoA → CO2 + 3_Dehydrosphinganine + Coenzyme_A  (cytoplasm)
   Genes: YALI0C03179g and YALI0F15345g

7. 3 Dehydrosphinganine reductase, EC 1.1.1.102
   H + Nicotinamide adenine dinucleotide phosphate reduced + 3_Dehydrosphinganine → NADP+ + Sphinganine  (cytoplasm)
   Genes: YALI0B17688g

8. Ceramide 1 synthase 24C
   Sphinganine + tetracosanoyl CoA n C240CoA → H + Coenzyme_A + Ceramide 1 Sphinganinen C240  (cytoplasm)

9. Ceramide 1 hydroxylase 24C
   H + Nicotinamide adenine dinucleotide phosphate reduced + O2 + Ceramide 1 Sphinganinen C240 → H2O + NADP+ + Ceramide 2 Phytosphingosinen C240  (cytoplasm)
   Genes: YALI0E17347g

10. Ceramide 3 synthase 24C
   H + Nicotinamide adenine dinucleotide phosphate reduced + O2 + Ceramide 2 Phytosphingosinen C240 → H2O + NADP+ + Ceramide 3 Phytosphingosinen C240OH  (cytoplasm)
   Genes: YALI0F12749g

11. Inositol phosphorylceramide synthase ceramide 3 24C yeast specific
   0.01 phosphatidyl 1D myo inositol yeast specific + Ceramide 3 Phytosphingosinen C240OH → 0.01 1 2 Diacylglycerol yeast specific + 0.01 Inositol phosphorylceramide ceramide 3 24C yeast specific  (cytoplasm)
   Genes: YALI0E16434g

12. Inositol phosphorylceramide synthase ceramide 2 24C yeast specific
   0.01 phosphatidyl 1D myo inositol yeast specific + Ceramide 2 Phytosphingosinen C240 → 0.01 1 2 Diacylglycerol yeast specific + 0.01 Inositol phosphorylceramide ceramide 2 24C yeast specific  (cytoplasm)
   Genes: YALI0E16434g

13. Ceramide 2 synthase 24C
   H + Nicotinamide adenine dinucleotide phosphate reduced + O2 + Ceramide 1 Sphinganinen C240 → H2O + NADP+ + Ceramide 2 Sphinganinen C240OH  (cytoplasm)
   Genes: YALI0F12749g

14. Inositol phosphorylceramide synthase ceramide 1 24C yeast specific
   0.01 phosphatidyl 1D myo inositol yeast specific + Ceramide 1 Sphinganinen C240 → 0.01 1 2 Diacylglycerol yeast specific + 0.01 Inositol phosphorylceramide ceramide 1 24C yeast specific  (cytoplasm)
   Genes: YALI0E16434g

15. Ceramide 1 synthase 26C
   Sphinganine + Hexacosanoyl CoA n C260CoA → H + Coenzyme_A + Ceramide 1 Sphinganinen C260  (cytoplasm)

16. Ceramide 1 hydroxylase 26C
   H + Nicotinamide adenine dinucleotide phosphate reduced + O2 + Ceramide 1 Sphinganinen C260 → H2O + NADP+ + Ceramide 2 Phytosphingosinen C260  (cytoplasm)
   Genes: YALI0E17347g

17. Ceramide 3 synthase 26C
   H + Nicotinamide adenine dinucleotide phosphate reduced + O2 + Ceramide 2 Phytosphingosinen C260 → H2O + NADP+ + Ceramide 3 Phytosphingosinen C260OH  (cytoplasm)
   Genes: YALI0F12749g

18. Inositol phosphorylceramide synthase ceramide 3 26C yeast specific
   0.01 phosphatidyl 1D myo inositol yeast specific + Ceramide 3 Phytosphingosinen C260OH → 0.01 1 2 Diacylglycerol yeast specific + 0.01 Inositol phosphorylceramide ceramide 3 26C yeast specific  (cytoplasm)
   Genes: YALI0E16434g

19. Inositol phosphoryceramide synthase ceramide 2 26C yeast specific
   0.01 phosphatidyl 1D myo inositol yeast specific + Ceramide 2 Phytosphingosinen C260 → 0.01 1 2 Diacylglycerol yeast specific + 0.01 Inositol phosphorylceramide ceramide 2 26C yeast specific  (cytoplasm)
   Genes: YALI0E16434g

20. Ceramide 2 synthase 26C
   H + Nicotinamide adenine dinucleotide phosphate reduced + O2 + Ceramide 1 Sphinganinen C260 → H2O + NADP+ + Ceramide 2 Sphinganinen C260OH  (cytoplasm)
   Genes: YALI0F12749g

21. Inositol phosphorylceramide synthase ceramide 1 26C yeast specific
   0.01 phosphatidyl 1D myo inositol yeast specific + Ceramide 1 Sphinganinen C260 → 0.01 1 2 Diacylglycerol yeast specific + 0.01 Inositol phosphorylceramide ceramide 1 26C yeast specific  (cytoplasm)
   Genes: YALI0E16434g

22. Phytosphingosine synthesis, EC 1.14.13.169
   H + Nicotinamide adenine dinucleotide phosphate reduced + O2 + Sphinganine → H2O + NADP+ + Phytosphingosine  (cytoplasm)
   Genes: YALI0E17347g

23. Ceramide 2 synthase 24C
   tetracosanoyl CoA n C240CoA + Phytosphingosine → H + Coenzyme_A + Ceramide 2 Phytosphingosinen C240  (cytoplasm)

24. Ceramide 2 synthase 26C
   Hexacosanoyl CoA n C260CoA + Phytosphingosine → H + Coenzyme_A + Ceramide 2 Phytosphingosinen C260  (cytoplasm)

25. sphingolipid long chain base kinase phytosphingosine, EC 2.7.1.91
   ATP + Phytosphingosine → H + ADP + Phytosphingosine 1 phosphate  (cytoplasm)
   Genes: YALI0B11154g

26. phytosphingosine phosphate lyase, EC 4.1.2.27
   Phytosphingosine 1 phosphate → Ethanolamine_phosphate + 2 Hydroxy hexadecanal  (cytoplasm)
   Genes: YALI0E28237g

27. sphingoid base phosphate phosphatase phytosphingosine 1 phosphate, EC 3.1.3
   H2O + Phytosphingosine 1 phosphate → Phosphate + Phytosphingosine  (cytoplasm)
   Genes: (YALI0E21197g) or (YALI0E21197g)

28. sphingolipid long chain base kinase sphinganine, EC 2.7.1.91
   ATP + Sphinganine → H + ADP + Sphinganine 1 phosphate  (cytoplasm)
   Genes: YALI0B11154g

29. sphingoid base phosphate phosphatase sphinganine 1 phosphatase, EC 3.1.3, 3.1.3.-, 3.1.3.4
   H2O + Sphinganine 1 phosphate → Phosphate + Sphinganine  (cytoplasm)
   Genes: (YALI0E21197g) or (YALI0E21197g)

30. sphinganine phosphate lyase, EC 4.1.2.27
   Sphinganine 1 phosphate → Ethanolamine_phosphate + Hexadecanal n C160  (cytoplasm)
   Genes: YALI0E28237g

Subsystem: Sphingolipid Metabolism